A KEGG organism pathway
Organism: Staphylococcus aureus subsp. aureus ST228/10388 (MRSA) (Prokaryotes > Bacteria > Bacilli > Staphylococcus)
Genes are placed on KEGG's reference pathway by orthology. The organism may not use every step.

[Reaction sequence 1]
(1) IMP => Xanthosine 5'-phosphate. IMP + NAD+ + H2O <=> Xanthosine 5'-phosphate + NADH + H+ (R01130, EC 1.1.1.205). Catalysed by IMP dehydrogenase: guaB (SAI1T1_2002970).
(2) Xanthosine 5'-phosphate => GMP. ATP + Xanthosine 5'-phosphate + Ammonia <=> AMP + Diphosphate + GMP (R01230, EC 6.3.5.2). Catalysed by GMP synthase (glutamine-hydrolysing): guaA (SAI1T1_2002980). Alternatively: ATP + Xanthosine 5'-phosphate + L-Glutamine + H2O <=> AMP + Diphosphate + GMP + L-Glutamate (R01231, EC 6.3.5.2). Catalysed by GMP synthase (glutamine-hydrolysing): guaA.
(3) GMP <=> GDP. ATP + GMP <=> ADP + GDP (R00332, EC 2.7.4.8). Catalysed by guanylate kinase: SAI1T1_2008600.
(4) GDP <=> GTP. ATP + GDP <=> ADP + GTP (R00330, EC 2.7.4.6). Catalysed by nucleoside-diphosphate kinase: ndk (SAI1T1_2010610).

[Reaction sequence 2]
(1) IMP => N6-(1,2-Dicarboxyethyl)-AMP. GTP + IMP + L-Aspartate <=> GDP + Orthophosphate + N6-(1,2-Dicarboxyethyl)-AMP (R01135, EC 6.3.4.4). Catalysed by adenylosuccinate synthase: purA (SAI1T1_2000140).
(2) N6-(1,2-Dicarboxyethyl)-AMP => AMP. N6-(1,2-Dicarboxyethyl)-AMP <=> Fumarate + AMP (R01083, EC 4.3.2.2). Catalysed by adenylosuccinate lyase: purB (SAI1T1_2014470).
(3) AMP <=> ADP. ATP + AMP <=> 2 ADP (R00127, EC 2.7.4.3). Catalysed by adenylate kinase: adk (SAI1T1_2016540).
(4) ADP <=> ATP. ATP + NDP <=> ADP + Nucleoside triphosphate (R00331, EC 2.7.4.6). Catalysed by nucleoside-diphosphate kinase: ndk.

[Reaction sequence 3]
(1) ADP => dADP. dADP + Thioredoxin disulfide + H2O <=> Thioredoxin + ADP (R02017, EC 1.17.4.1). Catalysed by ribonucleoside-diphosphate reductase alpha chain: nrdE (SAI1T1_2005670); ribonucleoside-diphosphate reductase beta chain: nrdF (SAI1T1_2005680).
(2) dADP <=> dATP. ATP + dADP <=> ADP + dATP (R01137, EC 2.7.4.6). Catalysed by nucleoside-diphosphate kinase: ndk.
(3) New starting compound: GDP => dGDP. dGDP + Thioredoxin disulfide + H2O <=> GDP + Thioredoxin (R02019, EC 1.17.4.1). Catalysed by ribonucleoside-diphosphate reductase alpha chain: nrdE; ribonucleoside-diphosphate reductase beta chain: nrdF.
(4) dGDP <=> dGTP. ATP + dGDP <=> ADP + dGTP (R01857, EC 2.7.4.6). Catalysed by nucleoside-diphosphate kinase: ndk.
(5) New starting compound: CDP => dCDP. dCDP + Thioredoxin disulfide + H2O <=> Thioredoxin + CDP (R02024, EC 1.17.4.1). Catalysed by ribonucleoside-diphosphate reductase alpha chain: nrdE; ribonucleoside-diphosphate reductase beta chain: nrdF.
(6) dCDP => dCTP. ATP + dCDP <=> ADP + dCTP (R02326, EC 2.7.4.6). Catalysed by nucleoside-diphosphate kinase: ndk.
(7) New starting compound: UDP => dUDP. dUDP + Thioredoxin disulfide + H2O <=> Thioredoxin + UDP (R02018, EC 1.17.4.1). Catalysed by ribonucleoside-diphosphate reductase alpha chain: nrdE; ribonucleoside-diphosphate reductase beta chain: nrdF.
(8) dUDP => dUTP. ATP + dUDP <=> ADP + dUTP (R02331, EC 2.7.4.6). Catalysed by nucleoside-diphosphate kinase: ndk.

[Reaction sequence 4]
(1) 5-Phospho-alpha-D-ribose 1-diphosphate + L-Glutamine => 5-Phosphoribosylamine. 5-Phosphoribosylamine + Diphosphate + L-Glutamate <=> L-Glutamine + 5-Phospho-alpha-D-ribose 1-diphosphate + H2O (R01072, EC 2.4.2.14). Catalysed by amidophosphoribosyltransferase: SAI1T1_2007580.
(2) 5-Phosphoribosylamine => 5'-Phosphoribosylglycinamide. ATP + 5-Phosphoribosylamine + Glycine <=> ADP + Orthophosphate + 5'-Phosphoribosylglycinamide (R04144, EC 6.3.4.13). Catalysed by phosphoribosylamine---glycine ligase: SAI1T1_2007620.
(3) 5'-Phosphoribosylglycinamide => 5'-Phosphoribosyl-N-formylglycinamide. 10-Formyltetrahydrofolate + 5'-Phosphoribosylglycinamide <=> Tetrahydrofolate + 5'-Phosphoribosyl-N-formylglycinamide (R04325, EC 2.1.2.2). Catalysed by phosphoribosylglycinamide formyltransferase 1: purN (SAI1T1_2007600).
(4) 5'-Phosphoribosyl-N-formylglycinamide => 2-(Formamido)-N1-(5'-phosphoribosyl)acetamidine. ATP + 5'-Phosphoribosyl-N-formylglycinamide + L-Glutamine + H2O <=> ADP + Orthophosphate + 2-(Formamido)-N1-(5'-phosphoribosyl)acetamidine + L-Glutamate (R04463, EC 6.3.5.3). Catalysed by phosphoribosylformylglycinamidine synthase subunit PurQ / glutaminase: purQ (SAI1T1_2007560); phosphoribosylformylglycinamidine synthase subunit PurL: purL (SAI1T1_2007570).
(5) 2-(Formamido)-N1-(5'-phosphoribosyl)acetamidine => Aminoimidazole ribotide. ATP + 2-(Formamido)-N1-(5'-phosphoribosyl)acetamidine <=> ADP + Orthophosphate + Aminoimidazole ribotide (R04208, EC 6.3.3.1). Catalysed by phosphoribosylformylglycinamidine cyclo-ligase: purM (SAI1T1_2007590).
(6) Aminoimidazole ribotide => 5-Carboxyamino-1-(5-phospho-D-ribosyl)imidazole. ATP + Aminoimidazole ribotide + HCO3- <=> ADP + Orthophosphate + 5-Carboxyamino-1-(5-phospho-D-ribosyl)imidazole (R07404, EC 6.3.4.18). Catalysed by 5-(carboxyamino)imidazole ribonucleotide synthase: SAI1T1_2007540.
(7) 5-Carboxyamino-1-(5-phospho-D-ribosyl)imidazole <=> 1-(5-Phospho-D-ribosyl)-5-amino-4-imidazolecarboxylate (R07405, EC 5.4.99.18). Catalysed by 5-(carboxyamino)imidazole ribonucleotide mutase: SAI1T1_2007530.
(8) 1-(5-Phospho-D-ribosyl)-5-amino-4-imidazolecarboxylate <=> 1-(5'-Phosphoribosyl)-5-amino-4-(N-succinocarboxamide)-imidazole. ATP + 1-(5-Phospho-D-ribosyl)-5-amino-4-imidazolecarboxylate + L-Aspartate <=> ADP + Orthophosphate + 1-(5'-Phosphoribosyl)-5-amino-4-(N-succinocarboxamide)-imidazole (R04591, EC 6.3.2.6). Catalysed by phosphoribosylaminoimidazole-succinocarboxamide synthase: purC (SAI1T1_2007550).
(9) 1-(5'-Phosphoribosyl)-5-amino-4-(N-succinocarboxamide)-imidazole <=> 1-(5'-Phosphoribosyl)-5-amino-4-imidazolecarboxamide. 1-(5'-Phosphoribosyl)-5-amino-4-(N-succinocarboxamide)-imidazole <=> Fumarate + 1-(5'-Phosphoribosyl)-5-amino-4-imidazolecarboxamide (R04559, EC 4.3.2.2). Catalysed by adenylosuccinate lyase: purB.
(10) 1-(5'-Phosphoribosyl)-5-amino-4-imidazolecarboxamide => 1-(5'-Phosphoribosyl)-5-formamido-4-imidazolecarboxamide. 10-Formyltetrahydrofolate + 1-(5'-Phosphoribosyl)-5-amino-4-imidazolecarboxamide <=> Tetrahydrofolate + 1-(5'-Phosphoribosyl)-5-formamido-4-imidazolecarboxamide (R04560, EC 2.1.2.3). Catalysed by phosphoribosylaminoimidazolecarboxamide formyltransferase / IMP cyclohydrolase: purH (SAI1T1_2007610).
(11) 1-(5'-Phosphoribosyl)-5-formamido-4-imidazolecarboxamide <=> IMP. IMP + H2O <=> 1-(5'-Phosphoribosyl)-5-formamido-4-imidazolecarboxamide (R01127, EC 3.5.4.10). Catalysed by phosphoribosylaminoimidazolecarboxamide formyltransferase / IMP cyclohydrolase: purH.

[Further reactions]
  Adenosine => Inosine. Adenosine + H2O <=> Inosine + Ammonia (R01560, EC 3.5.4.4). Catalysed by purine-nucleoside/S-methyl-5'-thioadenosine phosphorylase / adenosine deaminase: SAI1T1_2008430.
  Inosine <=> Hypoxanthine. Inosine + Orthophosphate <=> Hypoxanthine + alpha-D-Ribose 1-phosphate (R01863, EC 2.4.2.1). Catalysed by purine-nucleoside phosphorylase: SAI1T1_2000910, deoD (SAI1T1_2015770); purine-nucleoside/S-methyl-5'-thioadenosine phosphorylase / adenosine deaminase: SAI1T1_2008430.
  Guanosine <=> Guanine. Guanosine + Orthophosphate <=> Guanine + alpha-D-Ribose 1-phosphate (R02147, EC 2.4.2.1). Catalysed by purine-nucleoside phosphorylase: SAI1T1_2000910, deoD; purine-nucleoside/S-methyl-5'-thioadenosine phosphorylase / adenosine deaminase: SAI1T1_2008430.
  D-Ribose 5-phosphate => 5-Phospho-alpha-D-ribose 1-diphosphate. ATP + D-Ribose 5-phosphate <=> AMP + 5-Phospho-alpha-D-ribose 1-diphosphate (R01049, EC 2.7.6.1). Catalysed by ribose-phosphate pyrophosphokinase: prs (SAI1T1_2003710).
  1-(5'-Phosphoribosyl)-5-amino-4-imidazolecarboxamide <=> 5-Amino-4-imidazolecarboxyamide. 1-(5'-Phosphoribosyl)-5-amino-4-imidazolecarboxamide + Diphosphate <=> 5-Amino-4-imidazolecarboxyamide + 5-Phospho-alpha-D-ribose 1-diphosphate (R04378, EC 2.4.2.7). Catalysed by adenine phosphoribosyltransferase: apt (SAI1T1_2011870).
  Hypoxanthine => IMP. IMP + Diphosphate <=> Hypoxanthine + 5-Phospho-alpha-D-ribose 1-diphosphate (R01132, EC 2.4.2.8). Catalysed by hypoxanthine phosphoribosyltransferase: hpt (SAI1T1_2003780).
  Adenine <=> Deoxyadenosine. Deoxyadenosine + Orthophosphate <=> Adenine + 2-Deoxy-D-ribose 1-phosphate (R02557, EC 2.4.2.1). Catalysed by purine-nucleoside phosphorylase: SAI1T1_2000910, deoD.
  Deoxyadenosine => dAMP. ATP + Deoxyadenosine <=> ADP + dAMP (R02089, EC 2.7.1.76). Catalysed by deoxyadenosine/deoxycytidine kinase: SAI1T1_1004270.
  dAMP <=> dADP. ATP + dAMP <=> ADP + dADP (R01547, EC 2.7.4.3). Catalysed by adenylate kinase: adk.
  Deoxyinosine <=> Hypoxanthine. Deoxyinosine + Orthophosphate <=> Hypoxanthine + 2-Deoxy-D-ribose 1-phosphate (R02748, EC 2.4.2.1). Catalysed by purine-nucleoside phosphorylase: SAI1T1_2000910, deoD.
  AMP <=> Adenine. AMP + Diphosphate <=> Adenine + 5-Phospho-alpha-D-ribose 1-diphosphate (R00190, EC 2.4.2.7). Catalysed by adenine phosphoribosyltransferase: apt.
  Adenosine <=> Adenine. Adenosine + Orthophosphate <=> Adenine + alpha-D-Ribose 1-phosphate (R01561, EC 2.4.2.1). Catalysed by purine-nucleoside phosphorylase: SAI1T1_2000910, deoD; purine-nucleoside/S-methyl-5'-thioadenosine phosphorylase / adenosine deaminase: SAI1T1_2008430.
  Xanthine => Xanthosine 5'-phosphate. Xanthosine 5'-phosphate + Diphosphate <=> Xanthine + 5-Phospho-alpha-D-ribose 1-diphosphate (R02142, EC 2.4.2.22, 2.4.2.8). Catalysed by hypoxanthine phosphoribosyltransferase: hpt; xanthine phosphoribosyltransferase: xprT (SAI1T1_2002950).
  Xanthosine <=> Xanthine. Xanthosine + Orthophosphate <=> Xanthine + alpha-D-Ribose 1-phosphate (R02297, EC 2.4.2.1). Catalysed by purine-nucleoside phosphorylase: SAI1T1_2000910, deoD.
  Urea => HCO3- + Ammonia. Urea + 2 H2O <=> HCO3- + 2 Ammonia (R13420, EC 3.5.1.5). Catalysed by urease subunit alpha: ureC (SAI1T1_2016900).
  Carbamoyl phosphate => HCO3- + Ammonia. ATP + Ammonia + HCO3- <=> ADP + Carbamoyl phosphate + H2O (R00150, EC 2.7.2.2). Catalysed by carbamate kinase: SAI1T1_2008300, arcC2 (SAI1T1_2019690).
  ATP => dATP. ATP + Formate <=> dATP + CO2 + H2O (R11634, EC 1.1.98.6). Catalysed by ribonucleoside-triphosphate reductase (formate): nrdD (SAI1T1_2019550).
  GMP => IMP. IMP + Ammonia + NADP+ <=> GMP + NADPH + H+ (R01134, EC 1.7.1.7). Catalysed by GMP reductase: guaC (SAI1T1_2009600).
  Guanine => GMP. GMP + Diphosphate <=> Guanine + 5-Phospho-alpha-D-ribose 1-diphosphate (R01229, EC 2.4.2.22, 2.4.2.8). Catalysed by hypoxanthine phosphoribosyltransferase: hpt; xanthine phosphoribosyltransferase: xprT.
  dGTP => dGMP. dGTP + H2O <=> dGMP + Diphosphate (R01855, EC 3.6.1.-). Catalysed by XTP/dITP diphosphohydrolase: SAI1T1_2008200.
  Deoxyguanosine <=> dGMP. ATP + Deoxyguanosine <=> ADP + dGMP (R01967, EC 2.7.1.113). Catalysed by deoxyguanosine kinase: SAI1T1_1004280.
  dGMP <=> dGDP. ATP + dGMP <=> ADP + dGDP (R02090, EC 2.7.4.8). Catalysed by guanylate kinase: SAI1T1_2008600.
  N6-Succino-2-amino-2'-deoxyadenylate => dZMP. N6-Succino-2-amino-2'-deoxyadenylate <=> dZMP + Fumarate (R12851, EC 4.3.2.2). Catalysed by adenylosuccinate lyase: purB.
  dZMP => dZDP. dZMP + ATP <=> dZDP + ADP (R12852, EC 2.7.4.8). Catalysed by guanylate kinase: SAI1T1_2008600.
  dZDP => dZTP. dZDP + ATP <=> dZTP + ADP (R12853, EC 2.7.4.6). Catalysed by nucleoside-diphosphate kinase: ndk.
  Deoxyguanosine <=> Guanine. Deoxyguanosine + Orthophosphate <=> Guanine + 2-Deoxy-D-ribose 1-phosphate (R01969, EC 2.4.2.1). Catalysed by purine-nucleoside phosphorylase: SAI1T1_2000910, deoD.
  GTP => Guanosine 3'-diphosphate 5'-triphosphate. ATP + GTP <=> AMP + Guanosine 3'-diphosphate 5'-triphosphate (R00429, EC 2.7.6.5). Catalysed by GTP diphosphokinase / guanosine-3',5'-bis(diphosphate) 3'-diphosphatase: relA (SAI1T1_2011860); GTP pyrophosphokinase: SAI1T1_2007070, SAI1T1_2018660.
  Guanosine 3',5'-bis(diphosphate) <=> GDP. Guanosine 3',5'-bis(diphosphate) + H2O <=> GDP + Diphosphate (R00336, EC 3.1.7.2). Catalysed by GTP diphosphokinase / guanosine-3',5'-bis(diphosphate) 3'-diphosphatase: relA.
  GTP => dGTP. GTP + Formate <=> dGTP + CO2 + H2O (R11633, EC 1.1.98.6). Catalysed by ribonucleoside-triphosphate reductase (formate): nrdD.
  IDP <=> ITP. ATP + IDP <=> ADP + ITP (R00722, EC 2.7.4.6). Catalysed by nucleoside-diphosphate kinase: ndk.
  ITP => IMP. ITP + H2O <=> IMP + Diphosphate (R00720, EC 3.6.1.66). Catalysed by XTP/dITP diphosphohydrolase: SAI1T1_2008200.
  ADP-ribose => D-Ribose 5-phosphate. ADP-ribose + H2O <=> AMP + D-Ribose 5-phosphate (R01054, EC 3.6.1.13, 3.6.1.-). Catalysed by ADP-ribose diphosphatase: SAI1T1_2010880.
  alpha-D-Ribose 1-phosphate <=> D-Ribose 5-phosphate (R01057, EC 5.4.2.2, 5.4.2.7). Catalysed by phosphoglucomutase: SAI1T1_2018550; phosphopentomutase: drm (SAI1T1_2000940).
  XTP => Xanthosine 5'-phosphate. XTP + H2O <=> Xanthosine 5'-phosphate + Diphosphate (R02720, EC 3.6.1.66). Catalysed by XTP/dITP diphosphohydrolase: SAI1T1_2008200.
  dIDP <=> dITP. ATP + dIDP <=> ADP + dITP (R03530, EC 2.7.4.6). Catalysed by nucleoside-diphosphate kinase: ndk.
  dITP => 2'-Deoxyinosine 5'-phosphate. dITP + H2O <=> 2'-Deoxyinosine 5'-phosphate + Diphosphate (R03531, EC 3.6.1.66). Catalysed by XTP/dITP diphosphohydrolase: SAI1T1_2008200.
  2',3'-Cyclic AMP => 3'-AMP. 2',3'-Cyclic AMP + H2O <=> 3'-AMP (R03537, EC 3.1.4.16). Catalysed by 2',3'-cyclic-nucleotide 2'-phosphodiesterase / 3'-nucleotidase: SAI1T1_2001000; 2',3'-cyclic-nucleotide 2'-phosphodiesterase: SAI1T1_2009260.
  3'-AMP => Adenosine. 3'-AMP + H2O <=> Adenosine + Orthophosphate (R01562, EC 3.1.3.6). Catalysed by 2',3'-cyclic-nucleotide 2'-phosphodiesterase / 3'-nucleotidase: SAI1T1_2001000.
  2',3'-Cyclic GMP => Guanosine 3'-phosphate. 2',3'-Cyclic GMP + H2O <=> Guanosine 3'-phosphate (R05135, EC 3.1.4.16). Catalysed by 2',3'-cyclic-nucleotide 2'-phosphodiesterase / 3'-nucleotidase: SAI1T1_2001000; 2',3'-cyclic-nucleotide 2'-phosphodiesterase: SAI1T1_2009260.
  Guanosine 3'-phosphate => Guanosine. Guanosine 3'-phosphate + H2O <=> Guanosine + Orthophosphate (R02148, EC 3.1.3.6). Catalysed by 2',3'-cyclic-nucleotide 2'-phosphodiesterase / 3'-nucleotidase: SAI1T1_2001000.

The pathway described above: Purine metabolism - Staphylococcus aureus subsp. aureus ST228/10388 (MRSA)
KEGG pathway saut00230
Class: Metabolism > Nucleotide metabolism

[Modules complete in this genome]
  Adenine ribonucleotide biosynthesis, IMP => ADP,ATP (M00049)
  Guanine ribonucleotide biosynthesis, IMP => GDP,GTP (M00050)
  Deoxyribonucleotide biosynthesis, ADP/GDP/CDP/UDP => dATP/dGTP/dCTP/dUTP (M00053)
  PRPP biosynthesis, ribose-5P => PRPP (M00005)
